AGORA2 Escherichia coli KTE153: Steroid metabolism
Organism: Escherichia coli KTE153
3 reactions and 5 genes.

- 25(S)-trihydroxycoprostanoyl-CoA + NAD+ <-> 3a,7a-Dihydroxy-5b-24-oxocholestanoyl-CoA + H+ + NADH in the cytosol. 3alpha,7alpha,24-trihydroxy-5beta-cholestanoyl-CoA oxidoreductase (NAD), encoded by WKA_RS03420 or WKA_RS11000.
- 11-deoxycorticosterone <-> 20-Hydroxy-3-oxopregn-4-en-21-al in the cytosol. 11-Deoxycorticosterone ketol-isomerase, encoded by WKA_RS09115 or WP_000724179.1.
- 3beta-hydroxyandrost-5-en-17-one 3-sulfate(1-) + H2O -> 3beta-hydroxyandrost-5-en-17-one + H+ + sulfate in the cytosol. Steryl-Sulfatase (EC 3.1.6.2), encoded by WKA_RS04285.